Organism: Saccharomyces cerevisiae
Category: Metabolite Pathway / Metabolic

Description:
The biosynthesis of cardiolipin (CL) begins in the endoplasmic reticulum. Glycerone phosphate interacts with an NADPH resulting in the release of NADP and glycerol 3-phosphate. Glycerol 3-phosphate reacts with glycerol-3-phosphate O-acyltransferase resulting in the release of 1-acyl-sn-glycerol 3-phosphate (lysophosphatidic acid or LysoPA). The resulting compound reacts with an acyl-CoA via lysophosphatidate acyltransferase, resulting in the release of a phosphatidic acid (PA or 1,2-diacyl-sn-glycerol 3-phosphate). Phosphatidic acid is transported to the mitochondrial outer membrane. Once in, it gets transported into the mitochondrial inner membrane. The phosphatidic acid reacts with cytidine triphosphate through a phosphatidate cytidyltransferase resulting in the release of a CDP-diacylglycerol (CDP-DG). The resulting compound reacts with a glycerol 3-phosphate through a CDP-diacylglycerol-glycerol-3-phosphate 3-phosphatidyltransferase resulting in the release of cytidine monophosphate and phosphatidylglycerophosphate (PGP). PGP reacts with phosphatidylglycerophosphatase GEP4 resulting in the release of phosphatidylglycerol (PG). PG reacts with a CDP-DG through a cardiolipin synthase resulting in the release of CL and cytidine monophosphate. Cardiolipin remodelling begins with the removal of an acyl chain to form 1-monolysocardiolipin (1-MLCL) via the lipase Cld1p. This is followed by the enzyme Taz1p transferring an acyl chain from a phospholipid (e.g. phosphatidylcholine) to reform cardiolipin.

Steps:
1. Hydrogen Ion + Glycerone phosphate + NADPH => NADP + Glycerol 3-phosphate
2. (2E)-Hexadecenoyl-CoA + Glycerol 3-phosphate => Coenzyme A + 1-palmitoylglycerol 3-phosphate; catalyst: Glycerol-3-phosphate O-acyltransferase (GPT2, SCT1)
3. Palmityl-CoA + 1-palmitoylglycerol 3-phosphate => Coenzyme A + PA(12:0/16:0); catalyst: oleoyl-CoA: lysophosphatidate acyltransferase (LOA1, ALE1, TGL4, SLC1, TGL5)
4. Transport: PA(12:0/16:0) [Mitochondrial Outer Membrane] => PA(12:0/16:0) [Inner Membrane]; transporter: Ups1/Mdm35p heterodimer (UPS1, MDM35)
5. Transport: PA(12:0/16:0) [Endoplasmic Reticulum] => PA(12:0/16:0) [Mitochondrial Outer Membrane]; transporter: ERMES COMPLEX (MMM1, MDM12, MDM10, MDM34)
6. PA(12:0/16:0) + Cytidine triphosphate + Hydrogen Ion => CDP-DG(12:0/16:0) + Pyrophosphate; catalyst: Phosphatidate cytidylyltransferase (CDS1, TAM41); EC 2.7.7.41
7. CDP-DG(12:0/16:0) + Glycerol 3-phosphate => Cytidine monophosphate + PGP(16:0/16:0) + Hydrogen Ion; catalyst: CDP-diacylglycerol--glycerol-3-phosphate 3-phosphatidyltransferase (PGS1); EC 2.7.8.5
8. Water + PGP(16:0/16:0) => PG(16:0/16:0) + Phosphate; catalyst: Phosphatidylglycerophosphatase GEP4, mitochondrial (GEP4); EC 3.1.3.27
9. PG(16:0/16:0) + CDP-DG(16:1(9Z)/20:1(11Z)) => Cytidine monophosphate + Hydrogen Ion + CL(12:0/16:0/16:1(9Z)/20:1(11Z)); catalyst: Cardiolipin synthase (CMP-forming) (CRD1); EC 2.7.8.41
10. CL(12:0/16:0/16:1(9Z)/20:1(11Z)) => CL(12:0/16:0/16:1(9Z)/20:1(11Z)) (the change is not specified)
11. CL(12:0/16:0/16:1(9Z)/20:1(11Z)) => 1-MLCL(0:0/12:0/16:0/16:1(9Z)); catalyst: lipase Cldp1 (CENPK1137D_3078)
12. 1-MLCL(0:0/12:0/16:0/16:1(9Z)) => 2-MLCL(12:0/16:0/16:1(9Z)/0:0)
13. 2-MLCL(12:0/16:0/16:1(9Z)/0:0) => 2-MLCL(12:0/16:0/16:1(9Z)/0:0) (the change is not specified)
14. 2-MLCL(12:0/16:0/16:1(9Z)/0:0) => CL(12:0/16:0/16:1(9Z)/20:1(11Z)); catalyst: transacylase Taz1p (CENPK1137D_1833)

Proteins:
Glycerol-3-phosphate O-acyltransferase 2 (GPT2, P36148); Glycerol-3-phosphate O-acyltransferase 1 (SCT1, P32784); acyl-CoA:lyso-phospholipid acyltransferase (ALE1, Q08548); Probable 1-acyl-sn-glycerol-3-phosphate acyltransferase (SLC1, P33333); Lipase 4 (TGL4, P36165); Lysophosphatidic acid:oleoyl-CoA acyltransferase 1 (LOA1, Q06508); Lipase 5 (TGL5, Q12043); CDP-diacylglycerol--glycerol-3-phosphate 3-phosphatidyltransferase (PGS1, P25578); Phosphatidate cytidylyltransferase, mitochondrial (TAM41, P53230); Phosphatidylglycerophosphatase GEP4, mitochondrial (GEP4, P38812); Protein UPS1, mitochondrial (UPS1, Q05776); Mitochondrial distribution and morphology protein 34 (MDM34, P53083); Phosphatidate cytidylyltransferase (CDS1, P38221); Mitochondrial distribution and morphology protein 35 (MDM35, O60200); Maintenance of mitochondrial morphology protein 1 (MMM1, P41800); Mitochondrial distribution and morphology protein 10 (MDM10, P18409); Mitochondrial distribution and morphology protein 12 (MDM12, Q92328); Cardiolipin synthase (CMP-forming) (CRD1, Q07560); lipase Cldp1 (CENPK1137D_3078, N1P9W4); transacylase Taz1p (CENPK1137D_1833, N1NWI7)

Metabolites:
(2E)-Hexadecenoyl-CoA; 1-MLCL(0:0/12:0/16:0/16:1(9Z)); 1-palmitoylglycerol 3-phosphate; 2-MLCL(12:0/16:0/16:1(9Z)/0:0); CDP-DG(12:0/16:0); CDP-DG(16:1(9Z)/20:1(11Z)); CL(12:0/16:0/16:1(9Z)/20:1(11Z)); Coenzyme A; Cytidine monophosphate; Cytidine triphosphate; Glycerol 3-phosphate; Glycerone phosphate; Hydrogen Ion; NADP; NADPH; PA(12:0/16:0); PG(16:0/16:0); PGP(16:0/16:0); Palmityl-CoA; Phosphate; Pyrophosphate; Water

References:
PMID 8196651, PMID 7961476, PMID 15210723, PMID 7476212, PMID 8789261, PMID 9169874, PMID 11544256, PMID 8196765, PMID 24374639, PMID 7608137, PMID 1332308, PMID 8972579, PMID 8203164

Pathway: Cardiolipin Biosynthesis CL(12:0/16:0/16:1(9Z)/20:1(11Z)) (SMP0006401, PW007199)